Cardiolipin Biosynthesis CL(i-16:0/a-17:0/18:2(9Z,11Z)/19:0) (PW374982)

Organism: Homo sapiens
Category: Metabolic

Reactions among these elements
1. Dihydroxyacetone phosphate + NADH => Glycerol 3-phosphate + NAD; enzyme: Glycerol-3-phosphate dehydrogenase [NAD(+)], cytoplasmic (GPD1)

Proteins
Glycerol-3-phosphate dehydrogenase [NAD(+)], cytoplasmic (GPD1, P21695); 1-Acyl-sn-glycerol-3-phosphate acyltransferase epsilon (AGPAT5, Q9NUQ2); Phosphatidate cytidylyltransferase 2 (CDS2, O95674); CDP-diacylglycerol--glycerol-3-phosphate 3-phosphatidyltransferase, mitochondrial (PGS1, Q32NB8); Phosphatidylglycerophosphatase and protein-tyrosine phosphatase 1 (PTPMT1, Q8WUK0); Cardiolipin synthase (CRLS1, Q9UJA2); Glycerol-3-phosphate acyltransferase

Genes in the diagram
GPAM

Metabolites
Anteisoheptadecanoyl-CoA; CDP-DG(i-16:0/a-17:0); Coenzyme A; Cytidine monophosphate; Cytidine triphosphate; Dihydroxyacetone phosphate; Glycerol 3-phosphate; Hydrogen Ion; Isohexadecanoyl-CoA; NAD; NADH; PG(16:0/16:0); Phosphate; Pyrophosphate; Water

Description
Cardiolipin (CL) is an important component of the inner mitochondrial membrane where it constitutes about 20% of the total lipid composition. It is essential for the optimal function of numerous enzymes that are involved in mitochondrial energy metabolism (Wikipedia). Cardiolipin biosynthesis occurs mainly in the mitochondria, but there also exists an alternative synthesis route for CDP-diacylglycerol that takes place in the endoplasmic reticulum. This second route may supplement this pathway. All membrane-localized enzymes are coloured dark green in the image. First, dihydroxyacetone phosphate (or glycerone phosphate) from glycolysis is used by the cytosolic enzyme glycerol-3-phosphate dehydrogenase [NAD(+)] to synthesize sn-glycerol 3-phosphate. Second, the mitochondrial outer membrane enzyme glycerol-3-phosphate acyltransferase esterifies an acyl-group to the sn-1 position of sn-glycerol 3-phosphate to form 1-acyl-sn-glycerol 3-phosphate (lysophosphatidic acid or LPA). Third, the enzyme 1-acyl-sn-glycerol-3-phosphate acyltransferase converts LPA into phosphatidic acid (PA or 1,2-diacyl-sn-glycerol 3-phosphate) by esterifying an acyl-group to the sn-2 position of the glycerol backbone. PA is then transferred to the inner mitochondrial membrane to continue cardiolipin synthesis. Fourth, magnesium-dependent phosphatidate cytidylyltransferase catalyzes the conversion of PA into CDP-diacylglycerol. Fifth, CDP-diacylglycerol--glycerol-3-phosphate 3-phosphatidyltransferase synthesizes phosphatidylglycerophosphate (PGP). Sixth, phosphatidylglycerophosphatase and protein-tyrosine phosphatase dephosphorylates PGP to form phosphatidylglycerol (PG). Last, cardiolipin synthase catalyzes the synthesis of cardiolipin by transferring a phosphatidyl group from a second CDP-diacylglycerol to PG. It requires a divalent metal cation cofactor.

References
PMID 16678169, PMID 21173190, PMID 22409430, PMID 16460752